KBase model GCF_001447335.1: Vitamin B6 metabolism
Organism: Aeromonas schubertii
12 reactions and 9 genes.
The model file names no subsystems; reactions are grouped by the subsystem or pathway that their identifiers have in BiGG, VMH, KEGG or MetaCyc, so a group may be only a fragment of its pathway.

reaction | equation | compartment | EC | gene rule | PMID
pyridoxine 5'-phosphate synthase | 1-deoxy-D-xylulose5-phosphate + 3-Amino-2-oxopropyl phosphate -> 2 H2O + Phosphate + H+ + Pyridoxine phosphate | cytosol | 2.6.99.2 | WL1483_RS04255 | -
ATP:pyridoxine 5'-phosphotransferase | ATP + Pyridoxol <-> ADP + H+ + Pyridoxine phosphate | cytosol | 2.7.1.-, 2.7.1.35 | WL1483_RS14590 | -
Pyridoxine 5-phosphate:oxygen oxidoreductase (deaminating) | O2 + Pyridoxine phosphate -> Pyridoxal phosphate + H2O2 | cytosol | 1.4.3.5 | WL1483_RS07180 | -
ATP:pyridoxal 5'-phosphotransferase | ATP + Pyridoxal <-> ADP + Pyridoxal phosphate + H+ | cytosol | 2.7.1.35 | WL1483_RS14590 | -
D-erythrose 4-phosphate:NAD+ oxidoreductase | H2O + NAD + D-Erythrose4-phosphate -> NADH + 2 H+ + 4-Phosphoerythronate | cytosol | 1.2.1.72 | WL1483_RS15815 or WL1483_RS04505 | -
4-phospho-D-erythronate:NAD+ 2-oxidoreductase | NAD + 4-Phosphoerythronate <-> NADH + H+ + 2-Oxo-3-hydroxy-4-phosphobutanoate | cytosol | 1.1.1.290 | WL1483_RS12270 | -
O-Phospho-4-hydroxy-L-threonine:2-oxoglutarate aminotransferase | 2-Oxoglutarate + 4-(Phosphonooxy)-threonine <-> L-Glutamate + 2-Oxo-3-hydroxy-4-phosphobutanoate | cytosol | 2.6.1.52 | WL1483_RS11825 | -
NAD-dependent threonine 4-phosphate dehydrogenase | NAD + 4-(Phosphonooxy)-threonine <-> NADH + H+ + 2-Amino-3-oxo-4-phosphonooxybutyrate | cytosol | 1.1.1.262 | WL1483_RS18700 | -
O-Phospho-4-hydroxy-L-threonine phospho-lyase (adding water) | H2O + 4-(Phosphonooxy)-threonine -> Phosphate + 4-Hydroxy-L-threonine | cytosol | 4.2.3.1 | WL1483_RS14890 | -
ATP:pyridoxal 5'-phosphotransferase | ATP + PM <-> ADP + H+ + Pyridoxamine phosphate | cytosol | 2.7.1.35 | WL1483_RS14590 | -
Pyridoxamine-5'-phosphate:oxygen oxidoreductase (deaminating) | H2O + O2 + Pyridoxamine phosphate -> NH3 + Pyridoxal phosphate + H2O2 | cytosol | 1.4.3.5 | WL1483_RS07180 | -
Pyridoxal 5-phosphate synthase | L-Glutamine + Glyceraldehyde3-phosphate + D-Ribulose5-phosphate -> 3 H2O + Phosphate + Pyridoxal phosphate + L-Glutamate + H+ | cytosol | - | - | -